# Valine, leucine and isoleucine biosynthesis - Capnocytophaga sp. oral taxon 323
KEGG pathway col00290
Organism: Capnocytophaga sp. oral taxon 323 (Prokaryotes > Bacteria > Bacteroidota > Capnocytophaga)
Projected from a reference pathway through KEGG orthologs, so not all of it need apply to this organism.
Class: Metabolism > Amino acid metabolism

Reactions:
  3-Methyl-2-oxobutanoic acid => L-Valine. L-Valine + 2-Oxoglutarate <=> 3-Methyl-2-oxobutanoic acid + L-Glutamate (R01214, EC 2.6.1.42). Catalysed by branched-chain amino acid aminotransferase: AM608_00405, AM608_06475.
  (S)-3-Methyl-2-oxopentanoic acid => L-Isoleucine. L-Isoleucine + 2-Oxoglutarate <=> (S)-3-Methyl-2-oxopentanoic acid + L-Glutamate (R02199, EC 2.6.1.42). Catalysed by branched-chain amino acid aminotransferase: AM608_00405, AM608_06475.
  L-Threonine => 2-Oxobutanoate. L-Threonine <=> 2-Oxobutanoate + Ammonia (R00996, EC 4.3.1.19). Catalysed by threonine dehydratase: AM608_08230.
  L-Leucine <=> 4-Methyl-2-oxopentanoate. L-Leucine + 2-Oxoglutarate <=> 4-Methyl-2-oxopentanoate + L-Glutamate (R01090, EC 2.6.1.42). Catalysed by branched-chain amino acid aminotransferase: AM608_00405, AM608_06475.
